One subsystem of 2015_07_28_model (marichards/methanococcus), a genome-scale metabolic model of an organism or community that the file does not name: 12 reactions and 16 genes.

1. L-Tyrosine:2-oxoglutarate aminotransferase, EC 2.6.1.1, 2.6.1.9, 2.6.1.5, 2.6.1.57
   2-Oxoglutarate + L-Tyrosine <-> L-Glutamate + p-hydroxyphenylpyruvate  (cytosol)
   Genes: (mmp0315 and mmp0316) or (mmp0713 and mmp0714)

2. 5-Amino-2-oxopentanoate:2-oxoglutarate aminotransferase, EC 2.6.1.9
   2-Oxoglutarate + L-histidinol-phosphate <-> L-Glutamate + imidazole_acetol-phosphate  (cytosol)
   Genes: mmp1216 and mmp1527

3. L-Phenylalanine:2-oxoglutarate aminotransferase, EC 2.6.1.1, 2.6.1.9, 2.6.1.5, 2.6.1.57, 2.6.1.58
   2-Oxoglutarate + L-Phenylalanine <-> L-Glutamate + Phenylpyruvate  (cytosol)
   Genes: (mmp0315 and mmp0316) or (mmp0713 and mmp0714)

4. 1-(5-Phospho-D-ribosyl)-ATP:pyrophosphate phosphoribosyl-transferase, EC 2.4.2.17
   ATP + PRPP -> PPi + Phosphoribosyl-ATP  (cytosol)
   Genes: mmp0947

5. Phosphoribosyl-ATP pyrophosphohydrolase, EC 3.6.1.31
   H2O + Phosphoribosyl-ATP -> PPi + Phosphoribosyl-AMP  (cytosol)
   Genes: mmp0280 and mmp0051

6. 1-(5-phospho-D-ribosyl)-AMP 1,6-hydrolase, EC 3.5.4.19
   H2O + Phosphoribosyl-AMP <-> phosphoribosylformiminoaicar-phosphate  (cytosol)
   Genes: mmp0280 and mmp0051

7. N-(5'-Phospho-D-ribosylformimino)-5-amino-1-, EC 5.3.1.16
   phosphoribosylformiminoaicar-phosphate <-> phosphoribulosylformimino-AICAR-phosphate  (cytosol)
   Genes: mmp0417

8. Imidazole-glycerol-3-phosphate synthase, EC 2.4.2.-, 4.1.3.-, 4.3.2.10
   L-Glutamine + phosphoribulosylformimino-AICAR-phosphate -> H + L-Glutamate + AICAR + D-erythro-imidazol-glycerol-phosphate  (cytosol)
   Genes: (mmp0256 or mmp1082) and (mmp1722 or mmp1083)

9. D-erythro-1-(Imidazol-4-yl)glycerol 3-phosphate hydro-lyase, EC 4.2.1.19
   D-erythro-imidazol-glycerol-phosphate -> H2O + imidazole_acetol-phosphate  (cytosol)
   Genes: mmp0548

10. L-Histidinol-phosphate phosphohydrolase, EC 3.1.3.15
   H2O + L-histidinol-phosphate -> H + Phosphate + L-Histidinol  (cytosol)
   Genes: mmp0548

11. L-Histidinol:NAD+ oxidoreductase, EC 1.1.1.23
   NAD + L-Histidinol <-> H + NADH + L-Histidinal  (cytosol)
   Genes: mmp0968

12. L-Histidinal:NAD+ oxidoreductase, EC 1.1.1.23
   H2O + NAD + L-Histidinal -> 2 H + NADH + L-Histidine  (cytosol)
   Genes: mmp0968

Genes: mmp0280, mmp0051, mmp0417, mmp0315, mmp0316, mmp0713, mmp0714, mmp1216, mmp1527, mmp0968, mmp0548, mmp0947, mmp0256, mmp1082, mmp1722, mmp1083

Subsystem: Histidine Biosynthesis